# Aminoacyl-tRNA biosynthesis - Dehalobacter sp. TBBPA1
KEGG pathway deht00970
Organism: Dehalobacter sp. TBBPA1 (Prokaryotes > Bacteria > Clostridia > Dehalobacter)
Projected from a reference pathway through KEGG orthologs, so not all of it need apply to this organism.
Only part of this genome's gene assignments is listed here.
Class: Genetic Information Processing > Translation

Reactions:
  L-Asparagine => L-Asparaginyl-tRNA(Asn). ATP + L-Asparagine + tRNA(Asn) <=> AMP + Diphosphate + L-Asparaginyl-tRNA(Asn) (R03648, EC 6.1.1.22). Catalysed by asparaginyl-tRNA synthetase: asnS (AB3489_14360).
  L-Glutamate => L-Glutamyl-tRNA(Gln). ATP + L-Glutamate + tRNA(Gln) <=> AMP + Diphosphate + L-Glutamyl-tRNA(Gln) (R03651, EC 6.1.1.24). Catalysed by nondiscriminating glutamyl-tRNA synthetase: gltX (AB3489_02045).
  Glycine => Glycyl-tRNA(Gly). ATP + Glycine + tRNA(Gly) <=> AMP + Diphosphate + Glycyl-tRNA(Gly) (R03654, EC 6.1.1.14). Catalysed by glycyl-tRNA synthetase alpha chain: glyQ (AB3489_12455).
  L-Glutamate => L-Glutamyl-tRNA(Glu). tRNA(Glu) + L-Glutamate + ATP <=> L-Glutamyl-tRNA(Glu) + Diphosphate + AMP (R05578, EC 6.1.1.24). Catalysed by nondiscriminating glutamyl-tRNA synthetase: gltX.

Other genes on the map:
  AB3489_06950: tRNA-Trp [K14235]
